One subsystem of Model Exported from COBRA Toolbox (emilpaulitz/PCM), a genome-scale metabolic model of an organism or community that the file does not name: 51 reactions and 7 genes.

1. N6-(1,2-dicarboxyethyl)AMP AMP-lyase (fumarate-forming), EC 4.3.2.2
   adenylo-succinate → Adenosine 5-monophosphate + Fumarate  (chloroplast)
   Genes: ATKyr_1_1G41430

2. ATP:AMP phosphotransferase, EC 2.7.4.3
   Adenosine 5-monophosphate + Adenosine 5-triphosphate → 2 Adenosine 5-diphosphate  (chloroplast)
   Genes: ATKyr_1_5G35640

3. ATP:AMP phosphotransferase (reversible), EC 2.7.4.3
   2 Adenosine 5-diphosphate → Adenosine 5-monophosphate + Adenosine 5-triphosphate  (chloroplast)
   Genes: ATKyr_1_5G35640

4. AMP aminohydrolase
   Adenosine 5-monophosphate + H2O, water + H+, proton → Inosine 5-Monophosphate + Ammonia  (chloroplast)
   Note: Evidence and GPR from Uniprot or BRENDA

5. IMP:NAD+ oxidoreductase
   H2O, water + H+, proton + Inosine 5-Monophosphate + NAD+ → NADH + Xanthosine 5'-phosphate  (chloroplast)
   Note: Evidence and GPR from Uniprot or BRENDA

6. IMP:NAD+ oxidoreductase (reversible)
   NADH + Xanthosine 5'-phosphate → H2O, water + H+, proton + Inosine 5-Monophosphate + NAD+  (chloroplast)
   Note: Evidence and GPR from Uniprot or BRENDA

7. ATP pyrophosphohydrolase
   H2O, water + Adenosine 5-triphosphate → Adenosine 5-monophosphate + Diphosphate, Pyrophosphate + H+, proton  (chloroplast)

8. UMP:diphosphate phospho-alpha-D-ribosyltransferase
   Diphosphate, Pyrophosphate + Uridine 5-phosphate → 5-Phosphoribosyl 1-pyrophosphate + Uracil  (chloroplast)
   Genes: ATKyr_1_3G49120

9. UMP:diphosphate phospho-alpha-D-ribosyltransferase (reversible)
   5-Phosphoribosyl 1-pyrophosphate + Uracil → Diphosphate, Pyrophosphate + Uridine 5-phosphate  (chloroplast)
   Genes: ATKyr_1_3G49120

10. ATP:UMP phosphotransferase
   Adenosine 5-triphosphate + Uridine 5-phosphate → Adenosine 5-diphosphate + Uridine diphosphate  (chloroplast)
   Genes: ATKyr_1_3G27880

11. ATP:UMP phosphotransferase (reversible)
   Adenosine 5-diphosphate + Uridine diphosphate → Adenosine 5-triphosphate + Uridine 5-phosphate  (chloroplast)
   Genes: ATKyr_1_3G27880

12. ATP:UDP phosphotransferase, EC 2.7.4.6
   Adenosine 5-triphosphate + Uridine diphosphate → Adenosine 5-diphosphate + Uridine triphosphate  (chloroplast)
   Genes: ATKyr_1_5G61920

13. ATP:nucleoside-diphosphate phosphotransferase (reversible), EC 2.7.4.6
   Adenosine 5-diphosphate + Nucleoside triphosphate → Adenosine 5-triphosphate + H+, proton + NDP  (chloroplast)
   Genes: ATKyr_1_5G61920

14. ATP:GDP phosphotransferase, EC 2.7.4.6
   Adenosine 5-triphosphate + Guanosine diphosphate → Adenosine 5-diphosphate + Guanosine triphosphate  (chloroplast)
   Genes: ATKyr_1_5G61920

15. ATP:GMP phosphotransferase (reversible)
   Adenosine 5-diphosphate + 2 H+, proton + Guanosine diphosphate → Adenosine 5-triphosphate + GMP  (chloroplast)
   Note: Imported from aragem model, gpr from Uniprot

16. ATP:nucleoside-diphosphate phosphotransferase, EC 2.7.4.6
   Adenosine 5-triphosphate + H+, proton + NDP → Adenosine 5-diphosphate + Nucleoside triphosphate  (chloroplast)
   Genes: ATKyr_1_5G61920

17. ATP:CMP phosphotransferase (reversible)
   Adenosine 5-diphosphate + CDP → Adenosine 5-triphosphate + Cytidine 5-monophosphate  (chloroplast)
   Note: Imported from aragem model, gpr from Uniprot

18. ATP:GMP phosphotransferase
   Adenosine 5-triphosphate + GMP → Adenosine 5-diphosphate + 2 H+, proton + Guanosine diphosphate  (chloroplast)
   Note: Imported from aragem model, gpr from Uniprot

19. ATP:IDP phosphotransferase (reversible), EC 2.7.4.6
   Adenosine 5-diphosphate + ITP → Adenosine 5-triphosphate + H+, proton + IDP  (chloroplast)
   Genes: ATKyr_1_5G61920

20. ATP:CMP phosphotransferase
   Adenosine 5-triphosphate + Cytidine 5-monophosphate → Adenosine 5-diphosphate + CDP  (chloroplast)
   Note: Imported from aragem model, gpr from Uniprot

21. ATP:dAMP phosphotransferase (reversible)
   Adenosine 5-diphosphate + dADP → Adenosine 5-triphosphate + dAMP  (chloroplast)
   Genes: ATKyr_1_5G35640

22. ATP:CDP phosphotransferase, EC 2.7.4.6
   Adenosine 5-triphosphate + CDP → Adenosine 5-diphosphate + Cytidine triphosphate  (chloroplast)
   Genes: ATKyr_1_5G61920

23. ATP:dAMP phosphotransferase (reversible)
   Adenosine 5-diphosphate + dADP → Adenosine 5-triphosphate + dAMP  (chloroplast)
   Genes: ATKyr_1_5G47030

24. ATP:IDP phosphotransferase, EC 2.7.4.6
   Adenosine 5-triphosphate + H+, proton + IDP → Adenosine 5-diphosphate + ITP  (chloroplast)
   Genes: ATKyr_1_5G61920

25. ATP:dTDP phosphotransferase (reversible)
   Adenosine 5-diphosphate + dTTP → Adenosine 5-triphosphate + H+, proton + dTDP  (chloroplast)
   Genes: ATKyr_1_5G61920

26. ATP:dADP phosphotransferase, EC 2.7.4.6
   Adenosine 5-triphosphate + dADP → Adenosine 5-diphosphate + dATP  (chloroplast)
   Genes: ATKyr_1_5G61920

27. ATP:dCDP phosphotransferase (reversible)
   Adenosine 5-diphosphate + dCTP → Adenosine 5-triphosphate + H+, proton + dCDP  (chloroplast)
   Genes: ATKyr_1_5G61920

28. ATP:guanosine 5'-phosphotransferase
   Adenosine 5-triphosphate + H+, proton + Guanosine → Adenosine 5-diphosphate + GMP  (chloroplast)
   Note: Evidence and GPR from Uniprot or BRENDA

29. ATP:dUDP phosphotransferase (reversible)
   Adenosine 5-diphosphate + dUTP → Adenosine 5-triphosphate + dUDP  (chloroplast)
   Genes: ATKyr_1_5G61920

30. xanthosine-5'-phosphate:ammonia ligase (AMP-forming)
   Adenosine 5-triphosphate + Xanthosine 5'-phosphate + Ammonia → Adenosine 5-monophosphate + Diphosphate, Pyrophosphate + 2 H+, proton + GMP  (chloroplast)
   Note: Evidence and GPR from Uniprot or BRENDA

31. adenosine aminohydrolase
   H2O, water + H+, proton + Adenosine → Inosine + Ammonia  (chloroplast)
   Note: Evidence and GPR from Uniprot or BRENDA

32. inosine ribohydrolase
   H2O, water + Inosine → Hypoxanthine + D-Ribose  (chloroplast)
   Note: Evidence and GPR from Uniprot or BRENDA

33. inosine:phosphate alpha-D-ribosyltransferase
   Orthophosphate + 2 H+, proton + Inosine → Hypoxanthine + alpha-D-Ribose 1-phosphate  (chloroplast)
   Note: Evidence and GPR from Uniprot or BRENDA

34. adenosine:phosphate alpha-D-ribosyltransferase (reversible)
   Adenine + alpha-D-Ribose 1-phosphate → Orthophosphate + 2 H+, proton + Adenosine  (chloroplast)
   Note: Evidence and GPR from Uniprot or BRENDA

35. adenosine:phosphate alpha-D-ribosyltransferase
   Orthophosphate + 2 H+, proton + Adenosine → Adenine + alpha-D-Ribose 1-phosphate  (chloroplast)
   Note: Evidence and GPR from Uniprot or BRENDA

36. dCMP aminohydrolase
   H2O, water + H+, proton + dCMP → dUMP + Ammonia  (chloroplast)
   Note: Evidence and GPR from Uniprot or BRENDA

37. ATP:dGDP phosphotransferase
   Adenosine 5-triphosphate + H+, proton + dGDP → Adenosine 5-diphosphate + dGTP  (chloroplast)
   Genes: ATKyr_1_5G61920

38. ATP:dIDP phosphotransferase (reversible)
   Adenosine 5-diphosphate + dITP → Adenosine 5-triphosphate + H+, proton + dIDP  (chloroplast)
   Genes: ATKyr_1_5G61920

39. ATP:dAMP phosphotransferase
   Adenosine 5-triphosphate + dAMP → Adenosine 5-diphosphate + dADP  (chloroplast)
   Genes: ATKyr_1_5G35640

40. ATP:dAMP phosphotransferase
   Adenosine 5-triphosphate + dAMP → Adenosine 5-diphosphate + dADP  (chloroplast)
   Genes: ATKyr_1_5G47030

41. ATP:dTDP phosphotransferase
   Adenosine 5-triphosphate + H+, proton + dTDP → Adenosine 5-diphosphate + dTTP  (chloroplast)
   Genes: ATKyr_1_5G61920

42. ATP:dCDP phosphotransferase
   Adenosine 5-triphosphate + H+, proton + dCDP → Adenosine 5-diphosphate + dCTP  (chloroplast)
   Genes: ATKyr_1_5G61920

43. dCTP aminohydrolase
   H2O, water + dCTP → 3 H+, proton + dUTP + Ammonia  (chloroplast)
   Note: Evidence and GPR from Uniprot or BRENDA

44. cytidine aminohydrolase
   H2O, water + H+, proton + Cytidine → Uridine + Ammonia  (chloroplast)
   Note: Evidence and GPR from Uniprot or BRENDA

45. dUTP nucleotidohydrolase
   H2O, water + H+, proton + dUTP → Diphosphate, Pyrophosphate + dUMP  (chloroplast)
   Note: Evidence and GPR from Uniprot or BRENDA

46. guanosine:phosphate alpha-D-ribosyltransferase
   Orthophosphate + 2 H+, proton + Guanosine → Guanine + alpha-D-Ribose 1-phosphate  (chloroplast)
   Note: Evidence and GPR from Uniprot or BRENDA

47. deoxycytidine aminohydrolase
   H2O, water + H+, proton + Deoxycytidine → Deoxyuridine + Ammonia  (chloroplast)
   Note: Evidence and GPR from Uniprot or BRENDA

48. ATP:dIDP phosphotransferase
   Adenosine 5-triphosphate + H+, proton + dIDP → Adenosine 5-diphosphate + dITP  (chloroplast)
   Genes: ATKyr_1_5G61920

49. UTP:formate 2'-oxidoreductase
   Formate + Uridine triphosphate + H+, proton → H2O, water + dUTP + CO2, carbon dioxide  (chloroplast)
   Note: Evidence and GPR from Uniprot or BRENDA

50. ATP:dUDP phosphotransferase
   Adenosine 5-triphosphate + dUDP → Adenosine 5-diphosphate + dUTP  (chloroplast)
   Genes: ATKyr_1_5G61920

51. N6-(1,2-dicarboxyethyl)AMP AMP-lyase (fumarate-forming), EC 4.3.2.2
   adenylo-succinate → Adenosine 5-monophosphate + Fumarate  (chloroplast)
   Genes: ATKyr_1_4G25870

Subsystem: Nucleotide metabolism